anaerobic energy metabolism (invertebrates, cytosol) in Hoylesella buccalis ATCC 35310
Subsystem of Generated by homology with MetaCyc database (JunGeng/Microbiota-D3), a genome-scale metabolic model of Hoylesella buccalis ATCC 35310. It holds 4 reactions and 4 genes.

1. alanine aminotransferase;alanine:2-oxoglutarate aminotransferase;alanine transaminase;glutamatemdashpyruvate aminotransferase;L-alanine:2-oxoglutarate aminotransferase, EC 2.6.1.2
   2-oxoglutarate + L-alanine <=> L-glutamate + pyruvate  (system)
   Genes: WP_004348798.1
   Rhea 19456; KEGG R00258

2. aspartate aminotransferase;aspartate transaminase, EC 2.6.1.1
   2-oxoglutarate + L-aspartate <=> L-glutamate + oxaloacetate  (system)
   Genes: WP_004351052.1
   Rhea 21827; KEGG R00355

3. malate dehydrogenase;malate dehydrogenase (NAD-linked);malate dehydrogenase (NAD), EC 1.1.1.37
   (S)-malate + NAD+ <=> NADH + oxaloacetate + H+  (system)
   Genes: NQ518_RS11795 [WP_004350074.1]
   Rhea 21435; KEGG R00342

4. pyruvate kinase, EC 2.7.1.40
   ADP + phosphoenolpyruvate + H+ => ATP + pyruvate  (system)
   Genes: WP_004347687.1
   Rhea 18157; KEGG R00200

Genes: WP_004348798.1, WP_004351052.1, WP_004347687.1, NQ518_RS11795